# Biosynthesis of secondary metabolites - Salmonella enterica subsp. enterica serovar Paratyphi A ATCC9150 (part 1 of 3)
KEGG pathway spt01110
Organism: Salmonella enterica subsp. enterica serovar Paratyphi A ATCC9150 (Prokaryotes > Bacteria > Enterobacteria > Salmonella)
The steps and any description are KEGG's general ones. This genome's genes are matched to them by orthology.
Class: Pathway map

Heme biosynthesis, plants and bacteria, glutamate => heme (module M00121, complete in this genome):
1) L-Glutamate <=> L-Glutamyl-tRNA(Glu). tRNA(Glu) + L-Glutamate + ATP <=> L-Glutamyl-tRNA(Glu) + Diphosphate + AMP (R05578, EC 6.1.1.17). Catalysed by glutamyl-tRNA synthetase: gltX (SPA0446).
2) L-Glutamyl-tRNA(Glu) <=> (S)-4-Amino-5-oxopentanoate. L-Glutamyl-tRNA(Glu) + NADPH + H+ <=> (S)-4-Amino-5-oxopentanoate + tRNA(Glu) + NADP+ (R04109, EC 1.2.1.70). Catalysed by glutamyl-tRNA reductase: hemA (SPA1096).
3) (S)-4-Amino-5-oxopentanoate <=> 5-Aminolevulinate. 5-Aminolevulinate <=> (S)-4-Amino-5-oxopentanoate (R02272, EC 5.4.3.8). Catalysed by glutamate-1-semialdehyde 2,1-aminomutase: hemL (SPA0208).
4) 5-Aminolevulinate <=> Porphobilinogen. 2 5-Aminolevulinate <=> Porphobilinogen + 2 H2O (R00036, EC 4.2.1.24). Catalysed by porphobilinogen synthase: hemB (SPA2351).
5) Porphobilinogen <=> Hydroxymethylbilane. 4 Porphobilinogen + H2O <=> Hydroxymethylbilane + 4 Ammonia (R00084, EC 2.5.1.61). Catalysed by hydroxymethylbilane synthase: hemC (SPA3779).
6) Hydroxymethylbilane <=> Uroporphyrinogen III. Hydroxymethylbilane <=> Uroporphyrinogen III + H2O (R03165, EC 4.2.1.75). Catalysed by uroporphyrinogen-III synthase: hemD (SPA3778).
7) Uroporphyrinogen III <=> Coproporphyrinogen III. Uroporphyrinogen III <=> Coproporphyrinogen III + 4 CO2 (R03197, EC 4.1.1.37). Catalysed by uroporphyrinogen decarboxylase: hemE (SPA4004).
8) Coproporphyrinogen III <=> Protoporphyrinogen IX. Coproporphyrinogen III + Oxygen <=> Protoporphyrinogen IX + 2 CO2 + 2 H2O (R03220, EC 1.3.3.3). Catalysed by coproporphyrinogen III oxidase: hemF (SPA0415). Alternatively: Coproporphyrinogen III + 2 S-Adenosyl-L-methionine <=> Protoporphyrinogen IX + 2 CO2 + 2 L-Methionine + 2 5'-Deoxyadenosine (R06895, EC 1.3.98.3). Catalysed by oxygen-independent coproporphyrinogen III oxidase: hemN (SPA3845), SPA3853.
9) Protoporphyrinogen IX <=> Protoporphyrin. Protoporphyrinogen IX + 3 Quinone <=> Protoporphyrin + 3 Hydroquinone (R09489, EC 1.3.5.3). Catalysed by menaquinone-dependent protoporphyrinogen oxidase: hemG (SPA3827).
10) Protoporphyrin <=> Heme. Protoporphyrin + Fe2+ <=> Heme + 2 H+ (R00310, EC 4.98.1.1). Catalysed by protoporphyrin/coproporphyrin ferrochelatase: hemH (SPA2233).

Valine/isoleucine biosynthesis, pyruvate => valine / 2-oxobutanoate => isoleucine (module M00019, complete in this genome):
1) Pyruvate <=> (S)-2-Acetolactate. (S)-2-Acetolactate + CO2 <=> 2 Pyruvate (R00226, EC 2.2.1.6). Catalysed by acetolactate synthase I/II/III large subunit: ilvI (SPA0118), ilvB (SPA3646), ilvG (SPA3740); acetolactate synthase I/III small subunit: ilvH (SPA0119), ilvN (SPA3645); acetolactate synthase II small subunit: ilvM (SPA3741).
2) (S)-2-Acetolactate <=> 3-Hydroxy-3-methyl-2-oxobutanoic acid (R05071, EC 1.1.1.86). Catalysed by ketol-acid reductoisomerase: ilvC (SPA3748).
3) 3-Hydroxy-3-methyl-2-oxobutanoic acid <=> (R)-2,3-Dihydroxy-3-methylbutanoate. (R)-2,3-Dihydroxy-3-methylbutanoate + NADP+ <=> 3-Hydroxy-3-methyl-2-oxobutanoic acid + NADPH + H+ (R04440, EC 1.1.1.86). Catalysed by ketol-acid reductoisomerase: ilvC.
- Alternative to steps 2-3: (S)-2-Acetolactate => (R)-2,3-Dihydroxy-3-methylbutanoate. (R)-2,3-Dihydroxy-3-methylbutanoate + NADP+ <=> (S)-2-Acetolactate + NADPH + H+ (R04439, EC 1.1.1.86). Catalysed by ketol-acid reductoisomerase: ilvC.
4) (R)-2,3-Dihydroxy-3-methylbutanoate <=> 3-Methyl-2-oxobutanoic acid. (R)-2,3-Dihydroxy-3-methylbutanoate <=> 3-Methyl-2-oxobutanoic acid + H2O (R04441, EC 4.2.1.9). Catalysed by dihydroxy-acid dehydratase: ilvD (SPA3743).
5) 3-Methyl-2-oxobutanoic acid <=> L-Valine. L-Valine + 2-Oxoglutarate <=> 3-Methyl-2-oxobutanoic acid + L-Glutamate (R01214, EC 2.6.1.42). Catalysed by branched-chain amino acid aminotransferase: ilvE (SPA3742).
6) New starting compound: 2-Oxobutanoate <=> (S)-2-Aceto-2-hydroxybutanoate. Pyruvate + 2-Oxobutanoate <=> (S)-2-Aceto-2-hydroxybutanoate + CO2 (R08648, EC 2.2.1.6). Catalysed by acetolactate synthase I/II/III large subunit: ilvI, ilvB, ilvG; acetolactate synthase I/III small subunit: ilvH, ilvN; acetolactate synthase II small subunit: ilvM.
7) (S)-2-Aceto-2-hydroxybutanoate <=> (R)-3-Hydroxy-3-methyl-2-oxopentanoate (R05069, EC 1.1.1.86). Catalysed by ketol-acid reductoisomerase: ilvC.
8) (R)-3-Hydroxy-3-methyl-2-oxopentanoate <=> (R)-2,3-Dihydroxy-3-methylpentanoate. (R)-2,3-Dihydroxy-3-methylpentanoate + NADP+ <=> (R)-3-Hydroxy-3-methyl-2-oxopentanoate + NADPH + H+ (R05068, EC 1.1.1.86). Catalysed by ketol-acid reductoisomerase: ilvC.
9) (R)-2,3-Dihydroxy-3-methylpentanoate <=> (S)-3-Methyl-2-oxopentanoic acid. (R)-2,3-Dihydroxy-3-methylpentanoate <=> (S)-3-Methyl-2-oxopentanoic acid + H2O (R05070, EC 4.2.1.9). Catalysed by dihydroxy-acid dehydratase: ilvD.
10) (S)-3-Methyl-2-oxopentanoic acid <=> L-Isoleucine. L-Isoleucine + 2-Oxoglutarate <=> (S)-3-Methyl-2-oxopentanoic acid + L-Glutamate (R02199, EC 2.6.1.42). Catalysed by branched-chain amino acid aminotransferase: ilvE.

Histidine biosynthesis, PRPP => histidine (module M00026, complete in this genome):
1) 5-Phospho-alpha-D-ribose 1-diphosphate <=> 1-(5-Phospho-D-ribosyl)-ATP. 1-(5-Phospho-D-ribosyl)-ATP + Diphosphate <=> ATP + 5-Phospho-alpha-D-ribose 1-diphosphate (R01071, EC 2.4.2.17). Catalysed by ATP phosphoribosyltransferase: hisG (SPA0800).
2) 1-(5-Phospho-D-ribosyl)-ATP <=> Phosphoribosyl-AMP. 1-(5-Phospho-D-ribosyl)-ATP + H2O <=> Phosphoribosyl-AMP + Diphosphate (R04035, EC 3.6.1.31). Catalysed by phosphoribosyl-AMP cyclohydrolase / phosphoribosyl-ATP pyrophosphohydrolase: hisI (SPA0793).
3) Phosphoribosyl-AMP <=> 5-(5-Phospho-D-ribosylaminoformimino)-1-(5-phosphoribosyl)-imidazole-4-carboxamide. Phosphoribosyl-AMP + H2O <=> 5-(5-Phospho-D-ribosylaminoformimino)-1-(5-phosphoribosyl)-imidazole-4-carboxamide (R04037, EC 3.5.4.19). Catalysed by phosphoribosyl-AMP cyclohydrolase / phosphoribosyl-ATP pyrophosphohydrolase: hisI.
4) 5-(5-Phospho-D-ribosylaminoformimino)-1-(5-phosphoribosyl)-imidazole-4-carboxamide <=> N-(5'-Phospho-D-1'-ribulosylformimino)-5-amino-1-(5''-phospho-D-ribosyl)-4-imidazolecarboxamide (R04640, EC 5.3.1.16). Catalysed by phosphoribosylformimino-5-aminoimidazole carboxamide ribotide isomerase: hisA (SPA0795).
5) N-(5'-Phospho-D-1'-ribulosylformimino)-5-amino-1-(5''-phospho-D-ribosyl)-4-imidazolecarboxamide <=> D-erythro-1-(Imidazol-4-yl)glycerol 3-phosphate. N-(5'-Phospho-D-1'-ribulosylformimino)-5-amino-1-(5''-phospho-D-ribosyl)-4-imidazolecarboxamide + L-Glutamine <=> D-erythro-1-(Imidazol-4-yl)glycerol 3-phosphate + 1-(5'-Phosphoribosyl)-5-amino-4-imidazolecarboxamide + L-Glutamate (R04558, EC 4.3.2.10). Catalysed by imidazole glycerol-phosphate synthase subunit HisF: hisF (SPA0794); imidazole glycerol-phosphate synthase subunit HisH: hisH (SPA0796).
6) D-erythro-1-(Imidazol-4-yl)glycerol 3-phosphate <=> 3-(Imidazol-4-yl)-2-oxopropyl phosphate. D-erythro-1-(Imidazol-4-yl)glycerol 3-phosphate <=> 3-(Imidazol-4-yl)-2-oxopropyl phosphate + H2O (R03457, EC 4.2.1.19). Catalysed by imidazoleglycerol-phosphate dehydratase / histidinol-phosphatase: hisB (SPA0797).
7) 3-(Imidazol-4-yl)-2-oxopropyl phosphate <=> L-Histidinol phosphate. L-Histidinol phosphate + 2-Oxoglutarate <=> 3-(Imidazol-4-yl)-2-oxopropyl phosphate + L-Glutamate (R03243, EC 2.6.1.9). Catalysed by histidinol-phosphate aminotransferase: hisC (SPA0798).
8) L-Histidinol phosphate <=> L-Histidinol. L-Histidinol phosphate + H2O <=> L-Histidinol + Orthophosphate (R03013, EC 3.1.3.15). Catalysed by imidazoleglycerol-phosphate dehydratase / histidinol-phosphatase: hisB.
9) L-Histidinol <=> L-Histidinal. L-Histidinol + NAD+ <=> L-Histidinal + NADH + H+ (R03012, EC 1.1.1.23). Catalysed by histidinol dehydrogenase: hisD (SPA0799).
10) L-Histidinal <=> L-Histidine. L-Histidinal + H2O + NAD+ <=> L-Histidine + NADH + H+ (R01163, EC 1.1.1.23). Catalysed by histidinol dehydrogenase: hisD.

Riboflavin biosynthesis, plants and bacteria, GTP => riboflavin/FMN/FAD (module M00125, complete in this genome):
1) GTP <=> 2,5-Diamino-6-(5-phospho-D-ribosylamino)pyrimidin-4(3H)-one. GTP + 4 H2O <=> Formate + 2,5-Diamino-6-(5-phospho-D-ribosylamino)pyrimidin-4(3H)-one + 2 Orthophosphate (R00425, EC 3.5.4.25). Catalysed by GTP cyclohydrolase II: ribA (SPA1165).
2) 2,5-Diamino-6-(5-phospho-D-ribosylamino)pyrimidin-4(3H)-one <=> 5-Amino-6-(5'-phosphoribosylamino)uracil. 2,5-Diamino-6-(5-phospho-D-ribosylamino)pyrimidin-4(3H)-one + H2O <=> 5-Amino-6-(5'-phosphoribosylamino)uracil + Ammonia (R03459, EC 3.5.4.26). Catalysed by diaminohydroxyphosphoribosylaminopyrimidine deaminase / 5-amino-6-(5-phosphoribosylamino)uracil reductase: ribD (SPA2307).
3) 5-Amino-6-(5'-phosphoribosylamino)uracil <=> 5-Amino-6-(5'-phospho-D-ribitylamino)uracil. 5-Amino-6-(5'-phospho-D-ribitylamino)uracil + NADP+ <=> 5-Amino-6-(5'-phosphoribosylamino)uracil + NADPH + H+ (R03458, EC 1.1.1.193). Catalysed by diaminohydroxyphosphoribosylaminopyrimidine deaminase / 5-amino-6-(5-phosphoribosylamino)uracil reductase: ribD.
4) 5-Amino-6-(5'-phospho-D-ribitylamino)uracil <=> 5-Amino-6-(1-D-ribitylamino)uracil. 5-Amino-6-(5'-phospho-D-ribitylamino)uracil + H2O <=> 5-Amino-6-(1-D-ribitylamino)uracil + Orthophosphate (R07280, EC 3.1.3.104). Catalysed by FMN hydrolase / 5-amino-6-(5-phospho-D-ribitylamino)uracil phosphatase: SPA1895; FMN hydrolase / 5-amino-6-(5-phospho-D-ribitylamino)uracil phosphatase: yigB (SPA3791).
5) New starting compound: D-Ribulose 5-phosphate <=> L-3,4-Dihydroxybutan-2-one 4-phosphate. D-Ribulose 5-phosphate <=> L-3,4-Dihydroxybutan-2-one 4-phosphate + Formate (R07281, EC 4.1.99.12). Catalysed by 3,4-dihydroxy 2-butanone 4-phosphate synthase: ribB (SPA3063).
6) 5-Amino-6-(1-D-ribitylamino)uracil + L-3,4-Dihydroxybutan-2-one 4-phosphate <=> 6,7-Dimethyl-8-(D-ribityl)lumazine. 5-Amino-6-(1-D-ribitylamino)uracil + L-3,4-Dihydroxybutan-2-one 4-phosphate <=> 6,7-Dimethyl-8-(D-ribityl)lumazine + 2 H2O + Orthophosphate (R04457, EC 2.5.1.78). Catalysed by 6,7-dimethyl-8-ribityllumazine synthase: ribH (SPA2306).
7) 6,7-Dimethyl-8-(D-ribityl)lumazine <=> Riboflavin. 2 6,7-Dimethyl-8-(D-ribityl)lumazine <=> Riboflavin + 5-Amino-6-(1-D-ribitylamino)uracil (R00066, EC 2.5.1.9). Catalysed by riboflavin synthase: ribE (SPA1427).
8) Riboflavin <=> FMN. ATP + Riboflavin <=> ADP + FMN (R00549, EC 2.7.1.26). Catalysed by riboflavin kinase / FMN adenylyltransferase: ribF (SPA0046).
9) FMN <=> FAD. ATP + FMN <=> Diphosphate + FAD (R00161, EC 2.7.7.2). Catalysed by riboflavin kinase / FMN adenylyltransferase: ribF.

Menaquinone biosynthesis, chorismate (+ polyprenyl-PP) => menaquinol (module M00116, complete in this genome):
1) Chorismate <=> Isochorismate (R01717, EC 5.4.4.2). Catalysed by isochorismate synthase: entC (SPA2139); menaquinone-specific isochorismate synthase: menF (SPA0553).
2) Isochorismate <=> 2-Succinyl-5-enolpyruvyl-6-hydroxy-3-cyclohexene-1-carboxylate. Isochorismate + 2-Oxoglutarate <=> 2-Succinyl-5-enolpyruvyl-6-hydroxy-3-cyclohexene-1-carboxylate + CO2 (R08165, EC 2.2.1.9). Catalysed by 2-succinyl-5-enolpyruvyl-6-hydroxy-3-cyclohexene-1-carboxylate synthase: menD (SPA0554).
3) 2-Succinyl-5-enolpyruvyl-6-hydroxy-3-cyclohexene-1-carboxylate <=> (1R,6R)-6-Hydroxy-2-succinylcyclohexa-2,4-diene-1-carboxylate. 2-Succinyl-5-enolpyruvyl-6-hydroxy-3-cyclohexene-1-carboxylate <=> (1R,6R)-6-Hydroxy-2-succinylcyclohexa-2,4-diene-1-carboxylate + Pyruvate (R08166, EC 4.2.99.20). Catalysed by 2-succinyl-6-hydroxy-2,4-cyclohexadiene-1-carboxylate synthase: yfbB (SPA0555).
4) (1R,6R)-6-Hydroxy-2-succinylcyclohexa-2,4-diene-1-carboxylate <=> 2-Succinylbenzoate. 2-Succinylbenzoate + H2O <=> (1R,6R)-6-Hydroxy-2-succinylcyclohexa-2,4-diene-1-carboxylate (R04031, EC 4.2.1.113). Catalysed by o-succinylbenzoate synthase: menC (SPA0557).
5) 2-Succinylbenzoate <=> 2-Succinylbenzoyl-CoA. ATP + 2-Succinylbenzoate + CoA <=> AMP + Diphosphate + 2-Succinylbenzoyl-CoA (R04030, EC 6.2.1.26). Catalysed by o-succinylbenzoate---CoA ligase: menE (SPA0558).
6) 2-Succinylbenzoyl-CoA <=> 1,4-Dihydroxy-2-naphthoyl-CoA. 2-Succinylbenzoyl-CoA <=> 1,4-Dihydroxy-2-naphthoyl-CoA + H2O (R07263, EC 4.1.3.36). Catalysed by naphthoate synthase: menB (SPA0556).
7) 1,4-Dihydroxy-2-naphthoyl-CoA <=> 1,4-Dihydroxy-2-naphthoate. 1,4-Dihydroxy-2-naphthoyl-CoA + H2O <=> 1,4-Dihydroxy-2-naphthoate + CoA (R07262, EC 3.1.2.28). Catalysed by 1,4-dihydroxy-2-naphthoyl-CoA hydrolase: SPA1489.
8) 1,4-Dihydroxy-2-naphthoate + all-trans-Polyprenyl diphosphate <=> Demethylmenaquinol. all-trans-Polyprenyl diphosphate + 1,4-Dihydroxy-2-naphthoate <=> Demethylmenaquinol + Diphosphate + CO2 (R10757, EC 2.5.1.74). Catalysed by 1,4-dihydroxy-2-naphthoate polyprenyltransferase: menA (SPA3933).
9) Demethylmenaquinol <=> Menaquinol. Demethylmenaquinol + S-Adenosyl-L-methionine <=> Menaquinol + S-Adenosyl-L-homocysteine (R09736, EC 2.1.1.163). Catalysed by demethylmenaquinone methyltransferase / 2-methoxy-6-polyprenyl-1,4-benzoquinol methylase: ubiE (SPA3811).

Ubiquinone biosynthesis, prokaryotes, chorismate (+ polyprenyl-PP) => ubiquinol (module M00117, complete in this genome):
1) Chorismate <=> 4-Hydroxybenzoate. 4-Hydroxybenzoate + Pyruvate <=> Chorismate (R01302, EC 4.1.3.40). Catalysed by chorismate lyase: ubiC (SPA4050).
2) 4-Hydroxybenzoate + all-trans-Polyprenyl diphosphate <=> 4-Hydroxy-3-polyprenylbenzoate. all-trans-Polyprenyl diphosphate + 4-Hydroxybenzoate <=> 4-Hydroxy-3-polyprenylbenzoate + Diphosphate (R05000, EC 2.5.1.39). Catalysed by 4-hydroxybenzoate polyprenyltransferase: ubiA (SPA4051).
3) 4-Hydroxy-3-polyprenylbenzoate <=> 2-Polyprenylphenol. 2-Polyprenylphenol + CO2 <=> 4-Hydroxy-3-polyprenylbenzoate (R04985, EC 4.1.1.98). Catalysed by 4-hydroxy-3-polyprenylbenzoate decarboxylase: yigC (SPA3819); flavin prenyltransferase: ubiX (SPA0508).
4) 2-Polyprenylphenol <=> 2-Polyprenyl-6-hydroxyphenol. 2-Polyprenylphenol + NADPH + H+ + Oxygen <=> 2-Polyprenyl-6-hydroxyphenol + NADP+ + H2O (R08768, EC 1.14.13.240). Catalysed by 2-polyprenylphenol 6-hydroxylase: visC (SPA2924).
5) 2-Polyprenyl-6-hydroxyphenol <=> 2-Polyprenyl-6-methoxyphenol. 2-Polyprenyl-6-hydroxyphenol + S-Adenosyl-L-methionine <=> 2-Polyprenyl-6-methoxyphenol + S-Adenosyl-L-homocysteine (R08769, EC 2.1.1.222). Catalysed by 2-polyprenyl-6-hydroxyphenyl methylase / 3-demethylubiquinone-9 3-methyltransferase: ubiG (SPA0588).
6) 2-Polyprenyl-6-methoxyphenol <=> 2-Methoxy-6-all-trans-polyprenyl-1,4-benzoquinol. 2-Polyprenyl-6-methoxyphenol + Oxygen <=> 2-Methoxy-6-all-trans-polyprenyl-1,4-benzoquinol + H2O (R12658, EC 1.14.13.-). Catalysed by 2-octaprenyl-6-methoxyphenol hydroxylase: visB (SPA2925).
7) 2-Methoxy-6-all-trans-polyprenyl-1,4-benzoquinol <=> 5-Methoxy-2-methyl-3-(all-trans-polyprenyl)benzene-1,4-diol. S-Adenosyl-L-methionine + 2-Methoxy-6-all-trans-polyprenyl-1,4-benzoquinol <=> S-Adenosyl-L-homocysteine + 5-Methoxy-2-methyl-3-(all-trans-polyprenyl)benzene-1,4-diol (R09737, EC 2.1.1.201). Catalysed by demethylmenaquinone methyltransferase / 2-methoxy-6-polyprenyl-1,4-benzoquinol methylase: ubiE.
8) 5-Methoxy-2-methyl-3-(all-trans-polyprenyl)benzene-1,4-diol <=> 3-Demethylubiquinol. 5-Methoxy-2-methyl-3-(all-trans-polyprenyl)benzene-1,4-diol + Reduced acceptor + Oxygen <=> 3-Demethylubiquinol + Acceptor + H2O (R12067, EC 1.14.99.60). Catalysed by 3-demethoxyubiquinol 3-hydroxylase: yleB (SPA2069).
9) 3-Demethylubiquinol <=> Ubiquinol. S-Adenosyl-L-methionine + 3-Demethylubiquinol <=> S-Adenosyl-L-homocysteine + Ubiquinol (R12657, EC 2.1.1.64). Catalysed by 2-polyprenyl-6-hydroxyphenyl methylase / 3-demethylubiquinone-9 3-methyltransferase: ubiG.

C5 isoprenoid biosynthesis, non-mevalonate pathway (module M00096, complete in this genome):
1) D-Glyceraldehyde 3-phosphate + Pyruvate <=> 1-Deoxy-D-xylulose 5-phosphate. Pyruvate + D-Glyceraldehyde 3-phosphate <=> 1-Deoxy-D-xylulose 5-phosphate + CO2 (R05636, EC 2.2.1.7). Catalysed by 1-deoxy-D-xylulose-5-phosphate synthase: dxs (SPA2301).
2) 1-Deoxy-D-xylulose 5-phosphate <=> 2-C-Methyl-D-erythritol 4-phosphate. 2-C-Methyl-D-erythritol 4-phosphate + NADP+ <=> 1-Deoxy-D-xylulose 5-phosphate + NADPH + H+ (R05688, EC 1.1.1.267). Catalysed by 1-deoxy-D-xylulose-5-phosphate reductoisomerase: dxr (SPA0227).
3) 2-C-Methyl-D-erythritol 4-phosphate <=> 4-(Cytidine 5'-diphospho)-2-C-methyl-D-erythritol. 2-C-Methyl-D-erythritol 4-phosphate + CTP <=> 4-(Cytidine 5'-diphospho)-2-C-methyl-D-erythritol + Diphosphate (R05633, EC 2.7.7.60). Catalysed by 2-C-methyl-D-erythritol 4-phosphate cytidylyltransferase: ygbP (SPA2786).
4) 4-(Cytidine 5'-diphospho)-2-C-methyl-D-erythritol <=> 2-Phospho-4-(cytidine 5'-diphospho)-2-C-methyl-D-erythritol. 4-(Cytidine 5'-diphospho)-2-C-methyl-D-erythritol + ATP <=> 2-Phospho-4-(cytidine 5'-diphospho)-2-C-methyl-D-erythritol + ADP (R05634, EC 2.7.1.148). Catalysed by 4-diphosphocytidyl-2-C-methyl-D-erythritol kinase: ipk (SPA1094).
5) 2-Phospho-4-(cytidine 5'-diphospho)-2-C-methyl-D-erythritol <=> 2-C-Methyl-D-erythritol 2,4-cyclodiphosphate. 2-Phospho-4-(cytidine 5'-diphospho)-2-C-methyl-D-erythritol <=> 2-C-Methyl-D-erythritol 2,4-cyclodiphosphate + CMP (R05637, EC 4.6.1.12). Catalysed by 2-C-methyl-D-erythritol 2,4-cyclodiphosphate synthase: ygbB (SPA2785).
6) 2-C-Methyl-D-erythritol 2,4-cyclodiphosphate <=> 1-Hydroxy-2-methyl-2-butenyl 4-diphosphate. 2-C-Methyl-D-erythritol 2,4-cyclodiphosphate + 2 Reduced ferredoxin <=> 1-Hydroxy-2-methyl-2-butenyl 4-diphosphate + H2O + 2 Oxidized ferredoxin (R08689, EC 1.17.7.1). Catalysed by (E)-4-hydroxy-3-methylbut-2-enyl-diphosphate synthase: gcpE (SPA0344). Alternatively: 1-Hydroxy-2-methyl-2-butenyl 4-diphosphate + H2O + Oxidized flavodoxin <=> 2-C-Methyl-D-erythritol 2,4-cyclodiphosphate + Reduced flavodoxin (R10859, EC 1.17.7.3). Catalysed by (E)-4-hydroxy-3-methylbut-2-enyl-diphosphate synthase: gcpE.
7) 1-Hydroxy-2-methyl-2-butenyl 4-diphosphate <=> Isopentenyl diphosphate. 1-Hydroxy-2-methyl-2-butenyl 4-diphosphate + 2 Reduced ferredoxin + 2 H+ <=> Isopentenyl diphosphate + 2 Oxidized ferredoxin + H2O (R05884, EC 1.17.7.4). Catalysed by 4-hydroxy-3-methylbut-2-en-1-yl diphosphate reductase: lytB (SPA0050).
8) Isopentenyl diphosphate <=> Dimethylallyl diphosphate (R01123, EC 5.3.3.2). Catalysed by isopentenyl-diphosphate Delta-isomerase: idi (SPA2907).

Siroheme biosynthesis, glutamyl-tRNA => siroheme (module M00846, complete in this genome):
1) L-Glutamyl-tRNA(Glu) <=> (S)-4-Amino-5-oxopentanoate. Reaction R04109 (hemA), as in step 2 of module M00121.
2) (S)-4-Amino-5-oxopentanoate <=> 5-Aminolevulinate. Reaction R02272 (hemL), as in step 3 of module M00121.
3) 5-Aminolevulinate <=> Porphobilinogen. Reaction R00036 (hemB), as in step 4 of module M00121.
4) Porphobilinogen <=> Hydroxymethylbilane. Reaction R00084 (hemC), as in step 5 of module M00121.
5) Hydroxymethylbilane <=> Uroporphyrinogen III. Reaction R03165 (hemD), as in step 6 of module M00121.
6) Uroporphyrinogen III <=> Precorrin 2. 2 S-Adenosyl-L-methionine + Uroporphyrinogen III <=> 2 S-Adenosyl-L-homocysteine + Precorrin 2 (R03194, EC 2.1.1.107). Catalysed by uroporphyrin-III C-methyltransferase / precorrin-2 dehydrogenase / sirohydrochlorin ferrochelatase: cysG (SPA3343); uroporphyrin-III C-methyltransferase: hemX (SPA3777).
7) Precorrin 2 <=> Sirohydrochlorin. Precorrin 2 + NAD+ <=> Sirohydrochlorin + NADH + H+ (R03947, EC 1.3.1.76). Catalysed by uroporphyrin-III C-methyltransferase / precorrin-2 dehydrogenase / sirohydrochlorin ferrochelatase: cysG.
8) Sirohydrochlorin <=> Siroheme. Siroheme + 2 H+ <=> Fe2+ + Sirohydrochlorin (R02864, EC 4.99.1.4). Catalysed by uroporphyrin-III C-methyltransferase / precorrin-2 dehydrogenase / sirohydrochlorin ferrochelatase: cysG.

Ubiquinone biosynthesis, O2-independent, prokaryotes, chorismate (+ polyprenyl-PP) => ubiquinol (module M00989, complete in this genome):
1) Chorismate <=> 4-Hydroxybenzoate. Reaction R01302 (ubiC), as in step 1 of module M00117.
2) 4-Hydroxybenzoate + all-trans-Polyprenyl diphosphate <=> 4-Hydroxy-3-polyprenylbenzoate. Reaction R05000 (ubiA), as in step 2 of module M00117.
3) 4-Hydroxy-3-polyprenylbenzoate <=> 2-Polyprenylphenol. Reaction R04985 (yigC, ubiX), as in step 3 of module M00117.
4) 2-Polyprenylphenol <=> 2-Polyprenyl-6-hydroxyphenol. 2-Polyprenylphenol + Prephenate + Acceptor <=> 2-Polyprenyl-6-hydroxyphenol + Phenylpyruvate + CO2 + Reduced acceptor (R13439, EC 1.97.1.15). Catalysed by 2-(all-trans-polyprenyl)phenol 6-hydroxylase (prephenate) UbiU: yhbU (SPA3143); 2-(all-trans-polyprenyl)phenol 6-hydroxylase (prephenate) UbiV: yhbV (SPA3144).
5) 2-Polyprenyl-6-hydroxyphenol <=> 2-Polyprenyl-6-methoxyphenol. Reaction R08769 (ubiG), as in step 5 of module M00117.
6) 2-Polyprenyl-6-methoxyphenol <=> 2-Methoxy-6-all-trans-polyprenyl-1,4-benzoquinol. 2-Polyprenyl-6-methoxyphenol + Prephenate + Acceptor <=> 2-Methoxy-6-all-trans-polyprenyl-1,4-benzoquinol + Phenylpyruvate + CO2 + Reduced acceptor (R13440, EC 1.97.1.15). Catalysed by 2-(all-trans-polyprenyl)phenol 6-hydroxylase (prephenate) UbiU: yhbU; 2-(all-trans-polyprenyl)phenol 6-hydroxylase (prephenate) UbiV: yhbV.
7) 2-Methoxy-6-all-trans-polyprenyl-1,4-benzoquinol <=> 5-Methoxy-2-methyl-3-(all-trans-polyprenyl)benzene-1,4-diol. Reaction R09737 (ubiE), as in step 7 of module M00117.
8) 5-Methoxy-2-methyl-3-(all-trans-polyprenyl)benzene-1,4-diol <=> 3-Demethylubiquinol. 5-Methoxy-2-methyl-3-(all-trans-polyprenyl)benzene-1,4-diol + Prephenate + Acceptor <=> 3-Demethylubiquinol + Phenylpyruvate + CO2 + Reduced acceptor (R13441, EC 1.97.1.15). Catalysed by 2-(all-trans-polyprenyl)phenol 6-hydroxylase (prephenate) UbiU: yhbU; 2-(all-trans-polyprenyl)phenol 6-hydroxylase (prephenate) UbiV: yhbV.
9) 3-Demethylubiquinol <=> Ubiquinol. Reaction R12657 (ubiG), as in step 9 of module M00117.

Shikimate pathway, phosphoenolpyruvate + erythrose-4P => chorismate (module M00022, complete in this genome):
1) Phosphoenolpyruvate + D-Erythrose 4-phosphate <=> 2-Dehydro-3-deoxy-D-arabino-heptonate 7-phosphate. Phosphoenolpyruvate + D-Erythrose 4-phosphate + H2O <=> 2-Dehydro-3-deoxy-D-arabino-heptonate 7-phosphate + Orthophosphate (R01826, EC 2.5.1.54). Catalysed by 3-deoxy-7-phosphoheptulonate synthase: aroH (SPA1496), aroG (SPA1983), aroF (SPA2529).
2) 2-Dehydro-3-deoxy-D-arabino-heptonate 7-phosphate <=> 3-Dehydroquinate. 2-Dehydro-3-deoxy-D-arabino-heptonate 7-phosphate <=> 3-Dehydroquinate + Orthophosphate (R03083, EC 4.2.3.4). Catalysed by 3-dehydroquinate synthase: aroB (SPA3351).
3) 3-Dehydroquinate <=> 3-Dehydroshikimate. 3-Dehydroquinate <=> 3-Dehydroshikimate + H2O (R03084, EC 4.2.1.10). Catalysed by 3-dehydroquinate dehydratase I: aroD (SPA1493).
4) 3-Dehydroshikimate <=> Shikimate. Shikimate + NADP+ <=> 3-Dehydroshikimate + NADPH + H+ (R02413, EC 1.1.1.25). Catalysed by shikimate dehydrogenase: aroE (SPA3268).
5) Shikimate <=> Shikimate 3-phosphate. ATP + Shikimate <=> ADP + Shikimate 3-phosphate (R02412, EC 2.7.1.71). Catalysed by shikimate kinase: aroL (SPA2335), aroK (SPA3352).
6) Shikimate 3-phosphate <=> 5-O-(1-Carboxyvinyl)-3-phosphoshikimate. Phosphoenolpyruvate + Shikimate 3-phosphate <=> Orthophosphate + 5-O-(1-Carboxyvinyl)-3-phosphoshikimate (R03460, EC 2.5.1.19). Catalysed by 3-phosphoshikimate 1-carboxyvinyltransferase: aroA (SPA1820).
7) 5-O-(1-Carboxyvinyl)-3-phosphoshikimate <=> Chorismate. 5-O-(1-Carboxyvinyl)-3-phosphoshikimate <=> Chorismate + Orthophosphate (R01714, EC 4.2.3.5). Catalysed by chorismate synthase: aroC (SPA0480).

Tryptophan biosynthesis, chorismate => tryptophan (module M00023, complete in this genome):
1) Chorismate <=> Anthranilate. Chorismate + Ammonia <=> Anthranilate + Pyruvate + H2O (R00985, EC 4.1.3.27). Catalysed by anthranilate synthase component I: trpE (SPA1154); anthranilate synthase/phosphoribosyltransferase: trpD (SPA1153). Alternatively: Chorismate + L-Glutamine <=> Anthranilate + Pyruvate + L-Glutamate (R00986, EC 4.1.3.27). Catalysed by anthranilate synthase component I: trpE; anthranilate synthase/phosphoribosyltransferase: trpD.
2) Anthranilate <=> N-(5-Phospho-D-ribosyl)anthranilate. N-(5-Phospho-D-ribosyl)anthranilate + Diphosphate <=> Anthranilate + 5-Phospho-alpha-D-ribose 1-diphosphate (R01073, EC 2.4.2.18). Catalysed by anthranilate synthase/phosphoribosyltransferase: trpD.
3) N-(5-Phospho-D-ribosyl)anthranilate <=> 1-(2-Carboxyphenylamino)-1-deoxy-D-ribulose 5-phosphate (R03509, EC 5.3.1.24). Catalysed by indole-3-glycerol phosphate synthase / phosphoribosylanthranilate isomerase: trpC (SPA1152).
4) 1-(2-Carboxyphenylamino)-1-deoxy-D-ribulose 5-phosphate <=> Indoleglycerol phosphate. 1-(2-Carboxyphenylamino)-1-deoxy-D-ribulose 5-phosphate <=> Indoleglycerol phosphate + CO2 + H2O (R03508, EC 4.1.1.48). Catalysed by indole-3-glycerol phosphate synthase / phosphoribosylanthranilate isomerase: trpC.
5) Indoleglycerol phosphate <=> L-Tryptophan. L-Serine + Indoleglycerol phosphate <=> L-Tryptophan + D-Glyceraldehyde 3-phosphate + H2O (R02722, EC 4.2.1.20). Catalysed by tryptophan synthase alpha chain: trpA (SPA1150); tryptophan synthase beta chain: trpB (SPA1151).

Glyoxylate cycle (module M00012, complete in this genome):
1) Acetyl-CoA + Oxaloacetate <=> Citrate. Citrate + CoA <=> Acetyl-CoA + H2O + Oxaloacetate (R00351, EC 2.3.3.1, 2.3.3.5). Catalysed by citrate synthase: gltA (SPA2013); 2-methylcitrate synthase: prpC (SPA2354).
2) Citrate <=> cis-Aconitate. Citrate <=> cis-Aconitate + H2O (R01325, EC 4.2.1.3). Catalysed by aconitate hydratase 2 / 2-methylisocitrate dehydratase: acnB (SPA0162); aconitate hydratase A / 2-methylisocitrate dehydratase: acnA (SPA1164).
3) cis-Aconitate <=> Isocitrate. Isocitrate <=> cis-Aconitate + H2O (R01900, EC 4.2.1.3). Catalysed by aconitate hydratase 2 / 2-methylisocitrate dehydratase: acnB; aconitate hydratase A / 2-methylisocitrate dehydratase: acnA.
4) Isocitrate <=> Glyoxylate. Isocitrate <=> Succinate + Glyoxylate (R00479, EC 4.1.3.1). Catalysed by isocitrate/methylisocitrate lyase: aceA (SPA4022).
5) Acetyl-CoA + Glyoxylate <=> (S)-Malate. (S)-Malate + CoA <=> Acetyl-CoA + H2O + Glyoxylate (R00472, EC 2.3.3.9). Catalysed by malate synthase: aceB (SPA4021).
6) (S)-Malate <=> Oxaloacetate. (S)-Malate + NAD+ <=> Oxaloacetate + NADH + H+ (R00342, EC 1.1.1.37). Catalysed by malate dehydrogenase: mdh (SPA3226).

Threonine biosynthesis, aspartate => homoserine => threonine (module M00018, complete in this genome):
1) L-Aspartate <=> 4-Phospho-L-aspartate. ATP + L-Aspartate <=> ADP + 4-Phospho-L-aspartate (R00480, EC 2.7.2.4). Catalysed by aspartate kinase: lysC (SPA4037); bifunctional aspartokinase / homoserine dehydrogenase 1: thrA (SPA0002); bifunctional aspartokinase / homoserine dehydrogenase 2: metL (SPA3944).
2) 4-Phospho-L-aspartate <=> L-Aspartate 4-semialdehyde. L-Aspartate 4-semialdehyde + Orthophosphate + NADP+ <=> 4-Phospho-L-aspartate + NADPH + H+ (R02291, EC 1.2.1.11). Catalysed by aspartate-semialdehyde dehydrogenase: asd (SPA3390).
3) L-Aspartate 4-semialdehyde <=> L-Homoserine. L-Homoserine + NAD+ <=> L-Aspartate 4-semialdehyde + NADH + H+ (R01773, EC 1.1.1.3). Catalysed by bifunctional aspartokinase / homoserine dehydrogenase 1: thrA; bifunctional aspartokinase / homoserine dehydrogenase 2: metL. Alternatively: L-Homoserine + NADP+ <=> L-Aspartate 4-semialdehyde + NADPH + H+ (R01775, EC 1.1.1.3). Catalysed by bifunctional aspartokinase / homoserine dehydrogenase 1: thrA; bifunctional aspartokinase / homoserine dehydrogenase 2: metL.
